Pathway: Methane metabolism - Sulfolobus acidocaldarius N8
KEGG pathway sacn00680
Organism: Sulfolobus acidocaldarius N8 (Prokaryotes > Archaea > Thermoproteota > Sulfolobus)
The steps and any description are KEGG's general ones. This genome's genes are matched to them by orthology.
Only part of this genome's gene assignments is listed here.
Class: Metabolism > Energy metabolism

[Formaldehyde assimilation, serine pathway (module M00346, partly present)]
(1) Glycine => L-Serine. 5,10-Methylenetetrahydrofolate + Glycine + H2O <=> Tetrahydrofolate + L-Serine (R00945, EC 2.1.2.1). Catalysed by glycine hydroxymethyltransferase: glyA (SacN8_06625).
(2) L-Serine => Hydroxypyruvate. Reaction R00588.
(3) Hydroxypyruvate => D-Glycerate. Reaction R01388.
(4) D-Glycerate => 2-Phospho-D-glycerate. D-Glycerate + ATP <=> 2-Phospho-D-glycerate + ADP (R08572, EC 2.7.1.165). Catalysed by glycerate 2-kinase: SacN8_00535.
(5) 2-Phospho-D-glycerate <=> Phosphoenolpyruvate. 2-Phospho-D-glycerate <=> Phosphoenolpyruvate + H2O (R00658, EC 4.2.1.11). Catalysed by enolase 1/2/3: eno (SacN8_06710).
(6) Phosphoenolpyruvate => Oxaloacetate. Orthophosphate + Oxaloacetate <=> H2O + Phosphoenolpyruvate + CO2 (R00345, EC 4.1.1.31). Catalysed by phosphoenolpyruvate carboxylase: SacN8_00280.
(7) Oxaloacetate => (S)-Malate. (S)-Malate + NAD+ <=> Oxaloacetate + NADH + H+ (R00342, EC 1.1.1.37). Catalysed by malate dehydrogenase: SacN8_01200.
(8) (S)-Malate => L-Malyl-CoA. Reaction R01256.
(9) L-Malyl-CoA => Glyoxylate. Reaction R00473.
(10) Glyoxylate => Glycine. Reaction R00588.

[Further reactions]
  Coenzyme M 7-mercaptoheptanoylthreonine-phosphate heterodisulfide => Coenzyme B + Coenzyme M. Coenzyme B + Coenzyme M + 2 Oxidized ferredoxin <=> Coenzyme M 7-mercaptoheptanoylthreonine-phosphate heterodisulfide + 2 Reduced ferredoxin + 2 H+ (R11931, EC 1.8.7.3). Catalysed by heterodisulfide reductase subunit A2: SacN8_01610; heterodisulfide reductase subunit B2: SacN8_01595, SacN8_01615; heterodisulfide reductase subunit C2: SacN8_01600, SacN8_01640.
  Coenzyme M 7-mercaptoheptanoylthreonine-phosphate heterodisulfide => Coenzyme B + Coenzyme M. Coenzyme B + Coenzyme M + 2 Coenzyme F420 + 2 Reduced ferredoxin + 2 H+ <=> Coenzyme M 7-mercaptoheptanoylthreonine-phosphate heterodisulfide + 2 Reduced coenzyme F420 + 2 Oxidized ferredoxin (R11928, EC 1.8.98.4). Catalysed by heterodisulfide reductase subunit A2: SacN8_01610; heterodisulfide reductase subunit B2: SacN8_01595, SacN8_01615; heterodisulfide reductase subunit C2: SacN8_01600, SacN8_01640.
  Coenzyme M 7-mercaptoheptanoylthreonine-phosphate heterodisulfide => Coenzyme B + Coenzyme M. Coenzyme B + Coenzyme M + 2 Reduced ferredoxin + 2 H+ <=> Coenzyme M 7-mercaptoheptanoylthreonine-phosphate heterodisulfide + 2 Oxidized ferredoxin + 2 Hydrogen (R11943, EC 1.8.98.5). Catalysed by heterodisulfide reductase subunit A2: SacN8_01610; heterodisulfide reductase subunit B2: SacN8_01595, SacN8_01615; heterodisulfide reductase subunit C2: SacN8_01600, SacN8_01640.
  Coenzyme M 7-mercaptoheptanoylthreonine-phosphate heterodisulfide => Coenzyme B + Coenzyme M. Coenzyme B + Coenzyme M + 2 Reduced ferredoxin + 2 CO2 + 2 H+ <=> Coenzyme M 7-mercaptoheptanoylthreonine-phosphate heterodisulfide + 2 Oxidized ferredoxin + 2 Formate (R11944, EC 1.8.98.6). Catalysed by heterodisulfide reductase subunit A2: SacN8_01610; heterodisulfide reductase subunit B2: SacN8_01595, SacN8_01615; heterodisulfide reductase subunit C2: SacN8_01600, SacN8_01640.
  Acetate <=> Acetyl-CoA. ATP + Acetate + CoA <=> AMP + Diphosphate + Acetyl-CoA (R00235, EC 6.2.1.1). Catalysed by acetyl-CoA synthetase: SacN8_00120, SacN8_01500, SacN8_10890, SacN8_11210.
  (2R)-3-Sulfolactate => 3-Sulfopyruvate. (2R)-3-Sulfolactate + NAD+ <=> 3-Sulfopyruvate + NADH + H+ (R07136, EC 1.1.1.37). Catalysed by malate dehydrogenase: SacN8_01200.
  Glycerone phosphate <=> D-Fructose 1,6-bisphosphate. D-Fructose 1,6-bisphosphate <=> Glycerone phosphate + D-Glyceraldehyde 3-phosphate (R01068, EC 4.1.2.13). Catalysed by fructose 1,6-bisphosphate aldolase/phosphatase: SacN8_03245; fructose-bisphosphate aldolase, class I: SacN8_02065.
  D-Fructose 1,6-bisphosphate => D-Fructose 6-phosphate. D-Fructose 1,6-bisphosphate + H2O <=> D-Fructose 6-phosphate + Orthophosphate (R00762, EC 3.1.3.11). Catalysed by fructose 1,6-bisphosphate aldolase/phosphatase: SacN8_03245.
  D-Ribulose 5-phosphate + Formaldehyde <=> D-arabino-Hex-3-ulose 6-phosphate (R05338, EC 4.1.2.43). Catalysed by 3-hexulose-6-phosphate synthase: SacN8_03890.
  D-arabino-Hex-3-ulose 6-phosphate <=> D-Fructose 6-phosphate (R05339, EC 5.3.1.27). Catalysed by 6-phospho-3-hexuloisomerase: SacN8_03630.
  3-Phospho-D-glycerate => 3-Phosphonooxypyruvate. 3-Phospho-D-glycerate + NAD+ <=> 3-Phosphonooxypyruvate + NADH + H+ (R01513, EC 1.1.1.95). Catalysed by D-3-phosphoglycerate dehydrogenase / 2-oxoglutarate reductase: SacN8_06670.
  L-Serine => 5,10-Methylenetetrahydromethanopterin. L-Serine + 5,6,7,8-Tetrahydromethanopterin <=> 5,10-Methylenetetrahydromethanopterin + Glycine + H2O (R09099, EC 2.1.2.1). Catalysed by glycine hydroxymethyltransferase: glyA.
  2-Phospho-D-glycerate <=> 3-Phospho-D-glycerate (R01518, EC 5.4.2.11, 5.4.2.12). Catalysed by 2,3-bisphosphoglycerate-dependent phosphoglycerate mutase: SacN8_00205; 2,3-bisphosphoglycerate-independent phosphoglycerate mutase: SacN8_04060.
  Formate => CO2. Formate + NAD+ <=> H+ + CO2 + NADH (R00519, EC 1.17.1.9). Catalysed by formate dehydrogenase major subunit: SacN8_01570.
  Acetyl-CoA => Pyruvate. 2 Reduced ferredoxin + Acetyl-CoA + CO2 + 2 H+ <=> 2 Oxidized ferredoxin + Pyruvate + CoA (R01196, EC 1.2.7.1). Catalysed by pyruvate ferredoxin oxidoreductase alpha subunit: SacN8_10975; pyruvate ferredoxin oxidoreductase beta subunit: SacN8_10980; pyruvate ferredoxin oxidoreductase delta subunit: SacN8_05290, SacN8_10970; pyruvate ferredoxin oxidoreductase gamma subunit: SacN8_10965.
  Pyruvate => Phosphoenolpyruvate. ATP + Pyruvate + H2O <=> AMP + Phosphoenolpyruvate + Orthophosphate (R00199, EC 2.7.9.2). Catalysed by pyruvate, water dikinase: SacN8_06900.
